Thiamine metabolism in Gardnerella vaginalis
Subsystem of 2702.512 (emmamglass/bacterialvaginosis_interactions), a genome-scale metabolic model of Gardnerella vaginalis. It holds 7 reactions and 5 genes.
The model file names no subsystems; reactions are grouped by the subsystem or pathway that their identifiers have in BiGG, VMH, KEGG or MetaCyc, so a group may be only a fragment of its pathway.
Gene identifiers with a prefix, such as gva:HMPREF0424_1286, appear to be sequence matches in KEGG and can belong to other species.

reaction | equation | compartment | EC | gene rule | PMID
glycine oxidase | Glycine → Iminoglycine + 2 H+ | cytosol | 1.4.3.19 | gva:HMPREF0424_1286 | -
Hydroxymethylpyrimidine Kinase (Phosphorylating) | Toxopyrimidine + ATP ⇌ ADP + H+ + 4-Amino-5-phosphomethyl-2-methylpyrimidine | cytosol | 2.7.1.49 | gva:HMPREF0424_1159 | -
Hydroxymethylpyrimidine Phosphokinase | 4-Amino-5-phosphomethyl-2-methylpyrimidine + ATP ⇌ 4-Amino-2-methyl-5-diphosphomethylpyrimidine + ADP | cytosol | 2.7.4.7 | gva:HMPREF0424_1159 | -
Hydroxyethylthiazole Kinase | 4-Methyl-5--2-hydroxyethyl-thiazole + ATP ⇌ 4-Methyl-5--2-phosphoethyl-thiazole + ADP + H+ | cytosol | 2.7.1.50 | gva:HMPREF0424_1158 | -
Rxnqt-4191.D | Thiamine phosphate + H2O → Thiamin + Phosphate + H+ | cytosol | 3.1.3.-, 3.1.3.100, 3.1.3.2 | psuu:Psuf_007680 | -
Thiamine Pyrophosphokinase | ATP + Thiamin ⇌ AMP + TPP + H+ | cytosol | 2.7.6.2 | gva:HMPREF0424_0473 | -
Thiamin Diphosphate Phosphohydrolase | H2O + TPP ⇌ Phosphate + H+ + Thiamine phosphate | cytosol | 3.6.1.15 | psuu:Psuf_007680 | -